AGORA2 Ruminiclostridium sp KB18: Glycine, serine, alanine, and threonine metabolism
Organism: Ruminiclostridium sp KB18
13 reactions and 18 genes.

1. aspartate kinase, irreversible (ASPKi)
   L-aspartate + ATP => 4-Phospho-L-aspartate + ADP  (cytosol)
   Genes: A4V00_RS18380 or A4V00_RS02725

2. aspartate-semialdehyde dehydrogenase (ASAD), EC 1.2.1.11
   L-Aspartate 4-semialdehyde + NADP+ + phosphate <=> 4-Phospho-L-aspartate + H+ + NADPH  (cytosol)
   Genes: A4V00_RS18395
   MetaNetX MNXR832

3. Choline sulfate sulfohydrolase (CHOLSH), EC 3.1.6.6
   Choline sulfate + H2O => Choline + H+ + sulfate  (cytosol)
   Genes: A4V00_RS18910 or A4V00_RS01635 or A4V00_RS18930
   MetaNetX MNXR1156

4. Glycine Hydroxymethyltransferase, Reversible (GHMT2r), EC 2.1.2.1
   L-serine + 5,6,7,8-Tetrahydrofolate <=> Glycine + H2O + 5,10-Methylenetetrahydrofolate  (cytosol)
   Genes: A4V00_RS04435
   Rhea 15484; KEGG R00945; MetaNetX MNXR100142

5. glycine C-acetyltransferase (GLYAT), EC 2.3.1.29
   Acetyl-CoA + Glycine <=> L-2-amino-3-oxobutanoic acid + CoA  (cytosol)
   Genes: A4V00_RS02695
   MetaNetX MNXR69171

6. homoserine dehydrogenase (NADH) (HSDx), EC 1.1.1.3
   L-homoserine + NAD+ <=> L-Aspartate 4-semialdehyde + H+ + NADH  (cytosol)
   Genes: A4V00_RS02735
   MetaNetX MNXR3044

7. homoserine dehydrogenase (NADPH) (HSDy), EC 1.1.1.3
   L-homoserine + NADP+ <=> L-Aspartate 4-semialdehyde + H+ + NADPH  (cytosol)
   Genes: A4V00_RS02735
   MetaNetX MNXR3045

8. homoserine kinase (HSK), EC 2.7.1.39
   ATP + L-homoserine => ADP + H+ + O-phosphonato-L-homoserine(2-)  (cytosol)
   Genes: A4V00_RS02730
   Rhea 13988; KEGG R01771; MetaNetX MNXR100737

9. Threonine Synthase (THRS), EC 4.2.3.1
   H2O + O-phosphonato-L-homoserine(2-) => phosphate + L-threonine  (cytosol)
   Genes: A4V00_RS00055
   KEGG R01466; MetaNetX MNXR104846

10. L-threonine dehydrogenase (THRD), EC 1.1.1.103
   NAD+ + L-threonine => L-2-amino-3-oxobutanoic acid + H+ + NADH  (cytosol)
   Genes: A4V00_RS02690
   MetaNetX MNXR69968

11. L-Threonine Deaminase (THRD_L), EC 4.3.1.19
   L-threonine => 2-Oxobutanoate + Ammonium  (cytosol)
   Genes: A4V00_RS04495
   KEGG R00996; MetaNetX MNXR104714

12. 3-Phospho-D-glycerateNAD+ 2-oxidoreductase (PGCDr), EC 1.1.1.95
   3-Phospho-D-glycerate + NAD+ <=> 3-phosphonatooxypyruvate(3-) + H+ + NADH  (cytosol)
   Genes: A4V00_RS00890 or A4V00_RS14505 or A4V00_RS07590 or A4V00_RS00895
   MetaNetX MNXR4184

13. Phosphoserine Transaminase (PSERT), EC 2.6.1.52
   3-phosphonatooxypyruvate(3-) + L-glutamate => 2-Oxoglutarate + O-Phospho-L-serine  (cytosol)
   Genes: A4V00_RS14510
   Rhea 14332; KEGG R04173; MetaNetX MNXR103225

Genes: A4V00_RS18395, A4V00_RS18380, A4V00_RS02725, A4V00_RS18910, A4V00_RS01635, A4V00_RS18930, A4V00_RS04435, A4V00_RS02695, A4V00_RS02735, A4V00_RS02730, A4V00_RS00890, A4V00_RS14505, A4V00_RS07590, A4V00_RS00895, A4V00_RS14510, A4V00_RS02690, A4V00_RS04495, A4V00_RS00055